Nitrobacter_winogradskyi_Nb-255_SEED_model (yw595/SEED): Folate Biosynthesis
Organism: Nitrobacter winogradskyi
17 reactions and 10 genes.

1. chorismate:L-glutamine aminotransferase (rxn01257), EC 2.6.1.85
   L-Glutamine + Chorismate ⇌ L-Glutamate + ADC  (cytosol)
   Genes: (peg.2557) or (peg.430)

2. Tetrahydrofolate:L-glutamate gamma-ligase (ADP-forming) (rxn00689), EC 6.3.2.17
   ATP + L-Glutamate + Tetrahydrofolate → ADP + Phosphate + H+ + THF-L-glutamate  (cytosol)
   Genes: peg.50

3. 7,8-dihydropteroate:L-glutamate ligase (ADP-forming) (rxn01603), EC 6.3.2.17
   ATP + L-Glutamate + Dihydropteroate → ADP + Phosphate + H+ + Dihydrofolate  (cytosol)
   Genes: peg.50

4. 5,6,7,8-Tetrahydrofolate:NADP+ oxidoreductase (rxn00686), EC 1.5.1.3
   NADP + Tetrahydrofolate ⇌ NADPH + H+ + Dihydrofolate  (cytosol)
   Genes: peg.2608

5. Dihydrofolate:NADP+ oxidoreductase (rxn01602), EC 1.5.1.3
   NADP + Dihydrofolate ⇌ NADPH + H+ + Folate  (cytosol)
   Genes: peg.2608

6. 2'-Deoxyinosine-5'-triphosphate pyrophosphohydrolase (rxn02518), EC 3.6.1.19
   H2O + dITP → PPi + dIMP  (cytosol)
   Genes: peg.1527

7. Uridine triphosphate pyrophosphohydrolase (rxn00463), EC 3.6.1.8
   H2O + UTP → PPi + UMP  (cytosol)
   Genes: peg.1527

8. 2-Amino-4-hydroxy-6-(D-erythro-1,2,3-trihydroxypropyl)-7,8- (rxn02504), EC 4.1.2.25
   Dihydroneopterin ⇌ Glycolaldehyde + 6-hydroxymethyl dihydropterin  (cytosol)
   Genes: peg.1133

9. 2-Amino-4-hydroxy-6-hydroxymethyl-7,8-dihydropteridine:4- (rxn02200), EC 2.5.1.15
   ABEE + 6-hydroxymethyl dihydropterin ⇌ H2O + Dihydropteroate  (cytosol)
   Genes: peg.1132

10. ATP:2-amino-4-hydroxy-6-hydroxymethyl-7,8-dihydropteridine (rxn02503), EC 2.7.6.3
   ATP + 6-hydroxymethyl dihydropterin ⇌ AMP + 2-Amino-4-hydroxy-6-hydroxymethyl-7-8-dihydropteridinediphosphate  (cytosol)
   Genes: peg.1178

11. 2-Amino-4-hydroxy-6-hydroxymethyl-7,8-dihydropteridine- (rxn02201), EC 2.5.1.15
   ABEE + 2-Amino-4-hydroxy-6-hydroxymethyl-7-8-dihydropteridinediphosphate → PPi + Dihydropteroate  (cytosol)
   Genes: peg.1132

12. 2'-Deoxyguanosine 5'-triphosphate pyrophosphohydrolase (rxn01351), EC 3.6.1.19
   H2O + dGTP → PPi + dGMP  (cytosol)
   Genes: peg.1527

13. 5,10-Methylenetetrahydrofolate:glycine hydroxymethyltransferase (rxn00692), EC 2.1.2.1
   H2O + Glycine + 5-10-Methylenetetrahydrofolate ⇌ L-Serine + Tetrahydrofolate  (cytosol)
   Genes: peg.1428

14. XTP pyrophosphohydrolase (rxn01962), EC 3.6.1.19
   H2O + XTP → PPi + XMP  (cytosol)
   Genes: peg.1527

15. 5,10-methylenetetrahydrofolate:NADP+ oxidoreductase (rxn00907), EC 1.5.1.5
   NADP + 5-10-Methylenetetrahydrofolate ⇌ NADPH + 5-10-Methenyltetrahydrofolate  (cytosol)
   Genes: peg.172

16. Guanosine 5'-triphosphate pyrophosphohydrolase (rxn00301), EC 3.6.1.8
   H2O + GTP → PPi + GMP  (cytosol)
   Genes: peg.1527

17. Inosine 5'-triphosphate pyrophosphohydrolase (rxn00514), EC 3.6.1.8
   H2O + ITP → PPi + IMP  (cytosol)
   Genes: peg.1527